Lysine degradation in Neisseria gonorrhoeae
Subsystem of 485.9947 (emmamglass/Bacterial_Pathogens_GENRE_Database), a genome-scale metabolic model of Neisseria gonorrhoeae. It holds 4 reactions and 3 genes.
The model file names no subsystems; reactions are grouped by the subsystem or pathway that their identifiers have in BiGG, VMH, KEGG or MetaCyc, so a group may be only a fragment of its pathway.
The model names genes by KEGG entries, such as ngo:NGO0916. These are probably homologs, not this organism's own genes.

1. 2-oxoacid dehydrogenase family protein (rxn31236_c), EC 2.3.1.61
   Glutaryl-CoA + Dihydrolipoamide <-> H+ + S-Glutaryldihydrolipoamide-E + CoA  (cytosol)
   Genes: ngo:NGO0916

2. 2-Oxoglutarate Dehydrogenase E1 Component, Putative / Oxoglutarate Decarboxylase, Putative / Alpha-Ketoglutaric Dehydrogenase, Putative (rxn31227_c), EC 1.2.4.2
   2-Oxoadipate + Lipoamide <-> CO2 + S-Glutaryldihydrolipoamide-E  (cytosol)
   Genes: ngk:NGK_0882

3. glutarate-semialdehyde:NAD+ oxidoreductase (rxn01729_c), EC 1.2.1.20
   5-Oxopentanoate + H2O + NAD <-> Glutarate + NADH + 2 H+  (cytosol)
   Genes: ngo:NGO1061

4. rxn11598 (rxn11598_c), EC 3.4.-.-
   N6,N6,N6-Trimethyl-L-lysine + 2 Protein <-> 2 H2O + Protein N6,N6,N6-trimethyl-L-lysine  (cytosol)